A KEGG organism pathway
Organism: Streptomyces sp. F41 (Prokaryotes > Bacteria > Actinomycetota > Streptomyces)
Derived from the reference map by orthology, which does not show that the pathway is active here.
Only part of this genome's gene assignments is listed here.

## Genes
  polA (WID27_29580): DNA polymerase I [K02335; EC 2.7.7.7]
  nth (WID27_21200): endonuclease III [K10773; EC 3.2.2.-, 4.2.99.18]

The pathway described above: Base excision repair - Streptomyces sp. F41
KEGG pathway stfi03410
Class: Genetic Information Processing > Replication and repair
